One subsystem of L_acidophilus_La_14 (BioSystemsUM/lab_models), a genome-scale metabolic model of an organism or community that the file does not name: 3 reactions and 6 genes.
The model file names no subsystems; reactions are grouped by the subsystem or pathway that their identifiers have in BiGG, VMH, KEGG or MetaCyc, so a group may be only a fragment of its pathway.

reaction | equation | compartment | EC | gene rule | PMID
Formylmethionine deformylase | N Formyl L methionine + H2O -> Formate + L-Methionine | cytoplasm | 3.5.1.31 | LA14_0855 or LA14_0060 | -
S-Ribosyl-L-homocysteine + H2O <=> L-Homocysteine + D-Ribose | H2O + S-Ribosyl-L-homocysteine -> L-Homocysteine + D-Ribose | cytoplasm | 4.4.1.21 | luxS [LA14_1095] | -
Tryptophanase  L cysteine | L-Cysteine + H2O -> Ammonium + Hydrogen sulfide + Pyruvate | cytoplasm | 4.4.1.1, 4.4.1.28, 4.4.1.8 | LA14_0765 or LA14_1102 or LA14_1101 | -

Subsystem: Amino acids and related molecules